EMBL GEMs Lysinibacillus sphaericus LMG 22257: Fatty acid activation
Organism: Lysinibacillus sphaericus LMG 22257
3 reactions and 5 genes.
The model file names no subsystems; reactions are grouped by the subsystem or pathway that their identifiers have in BiGG, VMH, KEGG or MetaCyc, so a group may be only a fragment of its pathway.

1. Fatty acid  CoA ligase  hexadecanoate (FACOAL160), EC 6.2.1.3
   ATP + CoA + Hexadecanoate (n-C16:0) => AMP + Palmitoyl-CoA (n-C16:0CoA) + Diphosphate  (cytosol)
   Genes: WP_075526718.1 or WP_075526848.1 or WP_075527427.1 or WP_075528306.1 or WP_075528692.1

2. Fatty acid  CoA ligase  hexadecenoate (FACOAL161)
   ATP + CoA + Hexadecenoate (n-C16:1) => AMP + Hexadecenoyl-CoA (n-C16:1CoA) + Diphosphate  (cytosol)
   Genes: WP_075526718.1 or WP_075526848.1 or WP_075527427.1 or WP_075528692.1

3. Fatty acid  CoA ligase  octadecenoate (FACOAL181)
   ATP + CoA + Octadecenoate (n-C18:1) => AMP + Octadecenoyl-CoA (n-C18:1CoA) + Diphosphate  (cytosol)
   Genes: WP_075526718.1 or WP_075526848.1 or WP_075527427.1 or WP_075528692.1

Genes: WP_075526718.1, WP_075526848.1, WP_075527427.1, WP_075528306.1, WP_075528692.1